BiGGr 562_33453: Transport, Outer Membrane Porin (part 2 of 2)
Organism: Escherichia coli (genome 562.33453)
268 reactions and 9 genes.
The model file names no subsystems; reactions are grouped by the subsystem or pathway that their identifiers have in BiGG, VMH, KEGG or MetaCyc, so a group may be only a fragment of its pathway.

- N-acetyl-D-glucosamine [extracellular space] ⇌ N-acetyl-D-glucosamine [periplasm]. N-Acetyl-D-glucosamine transport via diffusion (extracellular to periplasm), encoded by JLAILGFM_03543 or JLAILGFM_02947 or JLAILGFM_02406 or JLAILGFM_01586.
- L-methionine [extracellular space] ⇌ L-methionine [periplasm]. L-methionine transport via diffusion (extracellular to periplasm), encoded by JLAILGFM_03543 or JLAILGFM_02947 or JLAILGFM_02406 or JLAILGFM_01586.
- D-mannitol [extracellular space] ⇌ D-mannitol [periplasm]. mannitol transport via diffusion (extracellular to periplasm), encoded by JLAILGFM_02406 or JLAILGFM_01586 or JLAILGFM_03543 or JLAILGFM_02947.
- D-glucopyranose 6-phosphate(2-) [extracellular space] ⇌ D-glucopyranose 6-phosphate(2-) [periplasm]. glucose 6-phosphate transport via diffusion (extracellular to periplasm), encoded by JLAILGFM_03543 or JLAILGFM_02947 or JLAILGFM_02406 or JLAILGFM_01586.
- sodium(1+) [extracellular space] ⇌ sodium(1+) [periplasm]. sodium transport via diffusion (extracellular to periplasm), encoded by JLAILGFM_03543 or JLAILGFM_02947 or JLAILGFM_02406 or JLAILGFM_01586.
- molybdate [extracellular space] ⇌ molybdate [periplasm]. molybdate transport via diffusion (extracellular to periplasm), encoded by JLAILGFM_03543 or JLAILGFM_02947 or JLAILGFM_02406 or JLAILGFM_01586.
- nickel(2+) [extracellular space] ⇌ nickel(2+) [periplasm]. nickel transport via diffusion (extracellular to periplasm), encoded by JLAILGFM_03543 or JLAILGFM_02947 or JLAILGFM_02406 or JLAILGFM_01586.
- nicotinate [extracellular space] ⇌ nicotinate [periplasm]. Nicotinic acid transport via diffusion (extracellular to periplasm), encoded by JLAILGFM_03543 or JLAILGFM_02947 or JLAILGFM_02406 or JLAILGFM_01586.
- ammonium [extracellular space] ⇌ ammonium [periplasm]. ammonia transport via diffusion (extracellular to periplasm), encoded by JLAILGFM_02406 or JLAILGFM_01586 or JLAILGFM_03543 or JLAILGFM_02947.
- hydrogen peroxide [extracellular space] ⇌ hydrogen peroxide [periplasm]. hydrogen peroxide transport via diffusion (external), encoded by JLAILGFM_03543 or JLAILGFM_02947 or JLAILGFM_02406 or JLAILGFM_01586.
- adenine [extracellular space] ⇌ adenine [periplasm]. adenine transport via diffusion (extracellular to periplasm), encoded by JLAILGFM_03543 or JLAILGFM_02947 or JLAILGFM_02406 or JLAILGFM_01586.
- arsenite(3-) [extracellular space] ⇌ arsenite(3-) [periplasm]. arsenite transport via diffusion (extracellular to periplasm), encoded by JLAILGFM_03543 or JLAILGFM_02947 or JLAILGFM_02406 or JLAILGFM_01586.
- agmatinium(2+) [extracellular space] ⇌ agmatinium(2+) [periplasm]. agmatine transport via diffusion (extracellular to periplasm), encoded by JLAILGFM_03543 or JLAILGFM_02947 or JLAILGFM_02406 or JLAILGFM_01586.
- L-alanine [extracellular space] ⇌ L-alanine [periplasm]. L-alanine transport via diffusion (extracellular to periplasm), encoded by JLAILGFM_03543 or JLAILGFM_02406 or JLAILGFM_01586 or JLAILGFM_02947.
- beta-alanine [extracellular space] ⇌ beta-alanine [periplasm]. beta-alanine transport via diffusion (extracellular to periplasm), encoded by JLAILGFM_03543 or JLAILGFM_02947 or JLAILGFM_02406 or JLAILGFM_01586.
- D-alanine [extracellular space] ⇌ D-alanine [periplasm]. D-Alanine transport via diffusion (extracellular to periplasm), encoded by JLAILGFM_03543 or JLAILGFM_02947 or JLAILGFM_02406 or JLAILGFM_01586.
- 2-(alpha-D-mannosyl)-D-glycerate [extracellular space] ⇌ 2-(alpha-D-mannosyl)-D-glycerate [periplasm]. 2-O-alpha-mannosyl-D-glycerate transport via diffusion (extracellular to periplasm), encoded by JLAILGFM_03543 or JLAILGFM_02947 or JLAILGFM_02406 or JLAILGFM_01586.
- adenosine 5'-monophosphate(2-) [extracellular space] ⇌ adenosine 5'-monophosphate(2-) [periplasm]. AMP transport via diffusion (extracellular to periplasm), encoded by JLAILGFM_01586 or JLAILGFM_03543 or JLAILGFM_02947 or JLAILGFM_02406.
- D-fructofuranuronate [extracellular space] ⇌ D-fructofuranuronate [periplasm]. D-fructuronate transport via diffusion (extracellular), encoded by JLAILGFM_03543 or JLAILGFM_02947 or JLAILGFM_02406 or JLAILGFM_01586.
- aldehydo-L-arabinose [extracellular space] ⇌ aldehydo-L-arabinose [periplasm]. L-arabinose transport via diffusion (extracellular to periplasm), encoded by JLAILGFM_03543 or JLAILGFM_02947 or JLAILGFM_02406 or JLAILGFM_01586.
- L-argininium(1+) [extracellular space] ⇌ L-argininium(1+) [periplasm]. L-arginine transport via diffusion (extracellular to periplasm), encoded by JLAILGFM_03543 or JLAILGFM_02947 or JLAILGFM_02406 or JLAILGFM_01586.
- L-ascorbic acid [extracellular space] ⇌ L-ascorbic acid [periplasm]. L-ascorbate transport via diffusion (extracellular to periplasm), encoded by JLAILGFM_03543 or JLAILGFM_02947 or JLAILGFM_02406 or JLAILGFM_01586.
- D-glycerate [extracellular space] ⇌ D-glycerate [periplasm]. D-glycerate transport via diffusion (extracellular to periplasm), encoded by JLAILGFM_03543 or JLAILGFM_02947 or JLAILGFM_02406 or JLAILGFM_01586.
- butyrate [extracellular space] ⇌ butyrate [periplasm]. Butyrate transport via diffusion (extracellular to periplasm), encoded by JLAILGFM_03543 or JLAILGFM_02947 or JLAILGFM_02406 or JLAILGFM_01586.
- choline [extracellular space] ⇌ choline [periplasm]. choline transport via diffusion (extracellular to periplasm), encoded by JLAILGFM_03543 or JLAILGFM_02947 or JLAILGFM_02406 or JLAILGFM_01586.
- S-methyl-L-methionine [extracellular space] ⇌ S-methyl-L-methionine [periplasm]. S-methyl-L-methionine transport via diffusion (extracellular to periplasm), encoded by JLAILGFM_03543 or JLAILGFM_02947 or JLAILGFM_02406 or JLAILGFM_01586.
- iron(3+) [extracellular space] ⇌ iron(3+) [periplasm]. iron (III) transport via diffusion (extracellular to periplasm), encoded by JLAILGFM_03543 or JLAILGFM_02947 or JLAILGFM_02406 or JLAILGFM_01586.
- magnesium(2+) [extracellular space] ⇌ magnesium(2+) [periplasm]. magnesium (Mg+2) transport via diffusion (extracellular to periplasm), encoded by JLAILGFM_03543 or JLAILGFM_02947 or JLAILGFM_02406 or JLAILGFM_01586.
- zinc(2+) [extracellular space] ⇌ zinc(2+) [periplasm]. zinc (Zn+2) transport via diffusion (extracellular to periplasm), encoded by JLAILGFM_03543 or JLAILGFM_02947 or JLAILGFM_02406 or JLAILGFM_01586.
- cadmium(2+) [extracellular space] ⇌ cadmium(2+) [periplasm]. cadmium (Cd+2) transport via diffusion (extracellular to periplasm), encoded by JLAILGFM_03543 or JLAILGFM_02947 or JLAILGFM_02406 or JLAILGFM_01586.
- CO2 [extracellular space] ⇌ CO2 [periplasm]. CO2 transport via diffusion (extracellular to periplasm), encoded by JLAILGFM_03543 or JLAILGFM_02947 or JLAILGFM_02406 or JLAILGFM_01586.
- (R)-carnitine [extracellular space] ⇌ (R)-carnitine [periplasm]. L-carnitine transport via diffusion (extracellular to periplasm), encoded by JLAILGFM_03543 or JLAILGFM_02947 or JLAILGFM_02406 or JLAILGFM_01586.
- cobalt(2+) [extracellular space] ⇌ cobalt(2+) [periplasm]. cobalt (Co+2) transport via diffusion (extracellular to periplasm), encoded by JLAILGFM_03543 or JLAILGFM_02947 or JLAILGFM_02406 or JLAILGFM_01586.
- 2'-deoxyinosine [extracellular space] ⇌ 2'-deoxyinosine [periplasm]. deoxyinosine transport via diffusion (extracellular to periplasm), encoded by JLAILGFM_03543 or JLAILGFM_02947 or JLAILGFM_02406 or JLAILGFM_01586.
- 2'-deoxyinosine 5'-phosphate(2-) [extracellular space] ⇌ 2'-deoxyinosine 5'-phosphate(2-) [periplasm]. dIMP transport via diffusion (extracellular to periplasm), encoded by JLAILGFM_03543 or JLAILGFM_02947 or JLAILGFM_02406 or JLAILGFM_01586.
- dimethyl sulfide [extracellular space] ⇌ dimethyl sulfide [periplasm]. Dimethyl sulfide transport via diffusion (extracellular to periplasm), encoded by JLAILGFM_03543 or JLAILGFM_02947 or JLAILGFM_02406 or JLAILGFM_01586.
- cytosine [extracellular space] ⇌ cytosine [periplasm]. cytosine transport via diffusion (extracellular to periplasm), encoded by JLAILGFM_03543 or JLAILGFM_02947 or JLAILGFM_02406 or JLAILGFM_01586.
- cyanate [extracellular space] ⇌ cyanate [periplasm]. Cyanate transport via diffusion (extracellular to periplasm), encoded by JLAILGFM_01586 or JLAILGFM_03543 or JLAILGFM_02947 or JLAILGFM_02406.
- mercury(2+) [extracellular space] ⇌ mercury(2+) [periplasm]. mercury (Hg+2) transport via diffusion (extracellular to periplasm), encoded by JLAILGFM_03543 or JLAILGFM_02947 or JLAILGFM_02406 or JLAILGFM_01586.
- xanthosine [extracellular space] ⇌ xanthosine [periplasm]. xanthosine transport via diffusion (extracellular to periplasm), encoded by JLAILGFM_03543 or JLAILGFM_02947 or JLAILGFM_02406 or JLAILGFM_01586.
- L-cysteine zwitterion [extracellular space] ⇌ L-cysteine zwitterion [periplasm]. L-cysteine transport via diffusion (extracellular to periplasm), encoded by JLAILGFM_03543 or JLAILGFM_02947 or JLAILGFM_02406 or JLAILGFM_01586.
- cytidine [extracellular space] ⇌ cytidine [periplasm]. cytidine transport via diffusion (extracellular to periplasm), encoded by JLAILGFM_03543 or JLAILGFM_02947 or JLAILGFM_02406 or JLAILGFM_01586.
- dihydroxyacetone [extracellular space] ⇌ dihydroxyacetone [periplasm]. Dihydroxyacetone transport via diffusion (extracellular to periplasm), encoded by JLAILGFM_03543 or JLAILGFM_02947 or JLAILGFM_02406 or JLAILGFM_01586.
- ethanol [extracellular space] ⇌ ethanol [periplasm]. ethanol transport via diffusion (extracellular to periplasm), encoded by JLAILGFM_03543 or JLAILGFM_02947 or JLAILGFM_02406 or JLAILGFM_01586.
- decanoate [extracellular space] ⇌ decanoate [periplasm]. Decanoate transport via diffusion (extracellular to periplasm), encoded by JLAILGFM_03543 or JLAILGFM_02947 or JLAILGFM_02406 or JLAILGFM_01586.
- acetoacetate [extracellular space] ⇌ acetoacetate [periplasm]. acetoacetate transport via diffusion (extracellular to periplasm), encoded by JLAILGFM_03543 or JLAILGFM_02947 or JLAILGFM_02406 or JLAILGFM_01586.
- 2'-deoxyguanosine [extracellular space] ⇌ 2'-deoxyguanosine [periplasm]. deoxyguanosine transport via diffusion (extracellular to periplasm), encoded by JLAILGFM_03543 or JLAILGFM_02947 or JLAILGFM_02406 or JLAILGFM_01586.
- hydrogen sulfide [extracellular space] ⇌ hydrogen sulfide [periplasm]. h2s transport via diffusion (extracellular to periplasm), encoded by JLAILGFM_02406 or JLAILGFM_01586 or JLAILGFM_03543 or JLAILGFM_02947.
- tyraminium [extracellular space] ⇌ tyraminium [periplasm]. tyramine transport via diffusion (extracellular to periplasm), encoded by JLAILGFM_03543 or JLAILGFM_02947 or JLAILGFM_02406 or JLAILGFM_01586.
- cytidine 5'-monophosphate(2-) [extracellular space] ⇌ cytidine 5'-monophosphate(2-) [periplasm]. CMP transport via diffusion (extracellular to periplasm), encoded by JLAILGFM_03543 or JLAILGFM_02947 or JLAILGFM_02406 or JLAILGFM_01586.
- dUMP(2-) [extracellular space] ⇌ dUMP(2-) [periplasm]. dUMP transport via diffusion (extracellular to periplasm), encoded by JLAILGFM_03543 or JLAILGFM_02947 or JLAILGFM_02406 or JLAILGFM_01586.
- 5'-xanthylate(2-) [extracellular space] ⇌ 5'-xanthylate(2-) [periplasm]. XMP transport via diffusion (extracellular to periplasm), encoded by JLAILGFM_03543 or JLAILGFM_02947 or JLAILGFM_02406 or JLAILGFM_01586.
- formaldehyde [extracellular space] ⇌ formaldehyde [periplasm]. formaldehyde transport via diffusion (extracellular to periplasm), encoded by JLAILGFM_03543 or JLAILGFM_02947 or JLAILGFM_02406 or JLAILGFM_01586.
- copper(2+) [extracellular space] ⇌ copper(2+) [periplasm]. copper (Cu+2) transport via diffusion (extracellular to periplasm), encoded by JLAILGFM_02406 or JLAILGFM_01586 or JLAILGFM_03543 or JLAILGFM_02947.
- chloride [extracellular space] ⇌ chloride [periplasm]. chloride (Cl-1) transport via diffusion (extracellular to periplasm), encoded by JLAILGFM_03543 or JLAILGFM_02947 or JLAILGFM_02406 or JLAILGFM_01586.
- D-cysteine zwitterion [extracellular space] ⇌ D-cysteine zwitterion [periplasm]. D-cysteine transport via diffusion (extracellular to periplasm), encoded by JLAILGFM_03543 or JLAILGFM_02947 or JLAILGFM_02406 or JLAILGFM_01586.
- guanosine 5'-monophosphate(2-) [extracellular space] ⇌ guanosine 5'-monophosphate(2-) [periplasm]. GMP transport via diffusion (extracellular to periplasm), encoded by JLAILGFM_01586 or JLAILGFM_03543 or JLAILGFM_02947 or JLAILGFM_02406.
- IMP(2-) [extracellular space] ⇌ IMP(2-) [periplasm]. IMP transport via diffusion (extracellular to periplasm), encoded by JLAILGFM_03543 or JLAILGFM_02947 or JLAILGFM_02406 or JLAILGFM_01586.
- 1-(sn-glycero-3-O-phosphonato)-1D-myo-inositol [extracellular space] ⇌ 1-(sn-glycero-3-O-phosphonato)-1D-myo-inositol [periplasm]. glycero-3-phospho-1-inositol transport via diffusion (extracellular to periplasm), encoded by JLAILGFM_03543 or JLAILGFM_02947 or JLAILGFM_02406 or JLAILGFM_01586.
- sn-glycero-3-phosphoglycerol(1-) [extracellular space] ⇌ sn-glycero-3-phosphoglycerol(1-) [periplasm]. glycerophoglycerol transport via diffusion (extracellular to periplasm), encoded by JLAILGFM_03543 or JLAILGFM_02947 or JLAILGFM_02406 or JLAILGFM_01586.
- glycerophosphatidylethanolamine [extracellular space] ⇌ glycerophosphatidylethanolamine [periplasm]. glycero-3-phosphoethanolamine transport via diffusion (extracellular to periplasm), encoded by JLAILGFM_02947 or JLAILGFM_02406 or JLAILGFM_01586 or JLAILGFM_03543.
- choline alfoscerate [extracellular space] ⇌ choline alfoscerate [periplasm]. glycero-3-phosphocholine transport via diffusion (extracellular to periplasm), encoded by JLAILGFM_03543 or JLAILGFM_02947 or JLAILGFM_02406 or JLAILGFM_01586.
- uridine 5'-monophosphate(2-) [extracellular space] ⇌ uridine 5'-monophosphate(2-) [periplasm]. UMP transport via diffusion (extracellular to periplasm), encoded by JLAILGFM_02947 or JLAILGFM_02406 or JLAILGFM_01586 or JLAILGFM_03543.
- D-glucopyranose 1-phosphate(2-) [extracellular space] ⇌ D-glucopyranose 1-phosphate(2-) [periplasm]. D-glucose 1-phosphate transport via diffusion, encoded by JLAILGFM_03543 or JLAILGFM_02947 or JLAILGFM_02406 or JLAILGFM_01586.
- shikimate [extracellular space] ⇌ shikimate [periplasm]. shikimate transport via diffusion (extracellular to periplasm), encoded by JLAILGFM_03543 or JLAILGFM_02947 or JLAILGFM_02406 or JLAILGFM_01586.
- manganese(2+) [extracellular space] ⇌ manganese(2+) [periplasm]. Manganese (Mn+2) transport via diffusion (extracellular to periplasm), encoded by JLAILGFM_03543 or JLAILGFM_02947 or JLAILGFM_02406 or JLAILGFM_01586.
- alpha-D-galactose 1-phosphate(2-) [extracellular space] ⇌ alpha-D-galactose 1-phosphate(2-) [periplasm]. D-galactose 1-phosphate transport via diffusion (extracellular to periplasm), encoded by JLAILGFM_03543 or JLAILGFM_02947 or JLAILGFM_02406 or JLAILGFM_01586.
- superoxide [extracellular space] ⇌ superoxide [periplasm]. superoxide anion transport via diffusion (extracellular to periplasm), encoded by JLAILGFM_02406 or JLAILGFM_01586 or JLAILGFM_03543 or JLAILGFM_02947.
- L-homoserine [extracellular space] ⇌ L-homoserine [periplasm]. L-homoserine transport via diffusion (extracellular to periplasm), encoded by JLAILGFM_03543 or JLAILGFM_02947 or JLAILGFM_02406 or JLAILGFM_01586.
- sulfur dioxide [extracellular space] ⇌ sulfur dioxide [periplasm]. SO2 transport via diffusion (extracellular to periplasm), encoded by JLAILGFM_03543 or JLAILGFM_02947 or JLAILGFM_02406 or JLAILGFM_01586.
- 2'-deoxyadenosine 5'-monophosphate(2-) [extracellular space] ⇌ 2'-deoxyadenosine 5'-monophosphate(2-) [periplasm]. dAMP transport via diffusion (extracellular to periplasm), encoded by JLAILGFM_03543 or JLAILGFM_02947 or JLAILGFM_02406 or JLAILGFM_01586.
- 2'-deoxycytosine 5'-monophosphate(2-) [extracellular space] ⇌ 2'-deoxycytosine 5'-monophosphate(2-) [periplasm]. dCMP transport via diffusion (extracellular to periplasm), encoded by JLAILGFM_03543 or JLAILGFM_02947 or JLAILGFM_02406 or JLAILGFM_01586.
- 2'-deoxyguanosine 5'-monophosphate(2-) [extracellular space] ⇌ 2'-deoxyguanosine 5'-monophosphate(2-) [periplasm]. dGMP transport via diffusion (extracellular to periplasm), encoded by JLAILGFM_03543 or JLAILGFM_02947 or JLAILGFM_02406 or JLAILGFM_01586.
- dTMP(2-) [extracellular space] ⇌ dTMP(2-) [periplasm]. dTMP transport via diffusion (extracellular to periplasm), encoded by JLAILGFM_03543 or JLAILGFM_02947 or JLAILGFM_02406 or JLAILGFM_01586.
- O-acetyl-L-serine [extracellular space] ⇌ O-acetyl-L-serine [periplasm]. O-Acetyl-L-serine transport via diffusion (extracellular to periplasm), encoded by JLAILGFM_02406 or JLAILGFM_01586 or JLAILGFM_03543 or JLAILGFM_02947.
- D-alanyl-D-alanine zwitterion [extracellular space] ⇌ D-alanyl-D-alanine zwitterion [periplasm]. D-alanyl-D-alanine (DalaDala) transport via diffusion (extracellular to periplasm), encoded by JLAILGFM_03543 or JLAILGFM_02947 or JLAILGFM_02406 or JLAILGFM_01586.
- (S)-malate(2-) [extracellular space] ⇌ (S)-malate(2-) [periplasm]. Malate transport via diffusion (extracellular to periplasm), encoded by JLAILGFM_03543 or JLAILGFM_02947 or JLAILGFM_02406 or JLAILGFM_01586.
- nitrate [extracellular space] ⇌ nitrate [periplasm]. nitrate transport via diffusion (extracellular to periplasm), encoded by JLAILGFM_02406 or JLAILGFM_03543 or JLAILGFM_02947 or JLAILGFM_01586.
- D-ribofuranose [extracellular space] ⇌ D-ribofuranose [periplasm]. ribose transport via diffusion (extracellular to periplasm), encoded by JLAILGFM_03543 or JLAILGFM_02947 or JLAILGFM_02406 or JLAILGFM_01586.
- thiamine(1+) [extracellular space] ⇌ thiamine(1+) [periplasm]. Thiamine transport via diffusion (extracellular to periplasm), encoded by JLAILGFM_03543 or JLAILGFM_02947 or JLAILGFM_02406 or JLAILGFM_01586.
- L-xylulose [extracellular space] ⇌ L-xylulose [periplasm]. L-xylulose transport via diffusion (extracellular to periplasm), encoded by JLAILGFM_03543 or JLAILGFM_02947 or JLAILGFM_02406 or JLAILGFM_01586.
- aldehydo-D-allose [extracellular space] ⇌ aldehydo-D-allose [periplasm]. Allose transport via diffusion (extracellular to periplasm), encoded by JLAILGFM_02947 or JLAILGFM_03543 or JLAILGFM_02406 or JLAILGFM_01586.
- 3,4-dihydroxyphenylacetaldehyde [extracellular space] ⇌ 3,4-dihydroxyphenylacetaldehyde [periplasm]. dihydroxyphenylacetaldehyde transport via diffusion (extracellular to periplasm), encoded by JLAILGFM_03543 or JLAILGFM_02947 or JLAILGFM_02406 or JLAILGFM_01586.
- L-proline [extracellular space] ⇌ L-proline [periplasm]. L-proline transport via diffusion (extracellular to periplasm), encoded by JLAILGFM_02406 or JLAILGFM_01586 or JLAILGFM_03543 or JLAILGFM_02947.
- guanosine [extracellular space] ⇌ guanosine [periplasm]. guanosine transport via diffusion (extracellular to periplasm), encoded by JLAILGFM_03543 or JLAILGFM_02947 or JLAILGFM_02406 or JLAILGFM_01586.
- D-glucitol [extracellular space] ⇌ D-glucitol [periplasm]. D-sorbitol transport via diffusion (extracellular to periplasm), encoded by JLAILGFM_03543 or JLAILGFM_02947 or JLAILGFM_02406 or JLAILGFM_01586.
- formate [extracellular space] ⇌ formate [periplasm]. formate transport via diffusion (extracellular to periplasm), encoded by JLAILGFM_03543 or JLAILGFM_02947 or JLAILGFM_02406 or JLAILGFM_01586.
- 2-oxoglutarate(2-) [extracellular space] ⇌ 2-oxoglutarate(2-) [periplasm]. alpha-ketoglutarate transport via diffusion (extracellular to periplasm), encoded by JLAILGFM_03543 or JLAILGFM_02947 or JLAILGFM_02406 or JLAILGFM_01586.
- 1-(5-hydroxy-2-oxo-2,3-dihydroimidazol-4-yl)urea [extracellular space] ⇌ 1-(5-hydroxy-2-oxo-2,3-dihydroimidazol-4-yl)urea [periplasm]. allantoin transport via diffusion (extracellular to periplasm), encoded by JLAILGFM_03543 or JLAILGFM_02947 or JLAILGFM_02406 or JLAILGFM_01586.
- L-asparagine [extracellular space] ⇌ L-asparagine [periplasm]. L-asparagine transport via diffusion (extracellular to periplasm), encoded by JLAILGFM_03543 or JLAILGFM_02947 or JLAILGFM_02406 or JLAILGFM_01586.
- propanal [extracellular space] ⇌ propanal [periplasm]. propanal transport via diffusion (extracellular to periplasm), encoded by JLAILGFM_03543 or JLAILGFM_02947 or JLAILGFM_02406 or JLAILGFM_01586.
- calcium(2+) [extracellular space] ⇌ calcium(2+) [periplasm]. calcium (Ca+2) transport via diffusion (extracellular to periplasm) (EC 3.6.3.8), encoded by JLAILGFM_03543 or JLAILGFM_02947 or JLAILGFM_02406 or JLAILGFM_01586.
- copper(1+) [extracellular space] ⇌ copper(1+) [periplasm]. copper (Cu+1) transport via diffusion (extracellular to periplasm), encoded by JLAILGFM_03543 or JLAILGFM_02947 or JLAILGFM_02406 or JLAILGFM_01586.
- (R)-propane-1,2-diol [extracellular space] ⇌ (R)-propane-1,2-diol [periplasm]. (R)-Propane-1,2-diol transport via diffusion (extracellular to periplasm), encoded by JLAILGFM_03543 or JLAILGFM_02947 or JLAILGFM_02406 or JLAILGFM_01586.
- L-prolinylglycine zwitterion [extracellular space] ⇌ L-prolinylglycine zwitterion [periplasm]. L-Prolinylglycine transport via diffusion (extracellular to periplasm), encoded by JLAILGFM_03543 or JLAILGFM_02947 or JLAILGFM_02406 or JLAILGFM_01586.
- beta-D-fructofuranose 6-phosphate(2-) [extracellular space] ⇌ beta-D-fructofuranose 6-phosphate(2-) [periplasm]. fructose 6-phosphate transport via diffusion (extracellular to periplasm), encoded by JLAILGFM_03543 or JLAILGFM_02947 or JLAILGFM_02406 or JLAILGFM_01586.
- alpha-D-glucosamine 6-phosphate(1-) [extracellular space] ⇌ alpha-D-glucosamine 6-phosphate(1-) [periplasm]. D-glucosamine 6-phosphate transport via diffusion (extracellular to periplasm), encoded by JLAILGFM_03543 or JLAILGFM_02947 or JLAILGFM_02406 or JLAILGFM_01586.
- L-cysteinylglycine zwitterion [extracellular space] ⇌ L-cysteinylglycine zwitterion [periplasm]. L-Cysteinylglycine transport via diffusion (extracellular to periplasm), encoded by JLAILGFM_03543 or JLAILGFM_02947 or JLAILGFM_02406 or JLAILGFM_01586.
- glutathione disulfide(2-) [extracellular space] ⇌ glutathione disulfide(2-) [periplasm]. glutathione (ox) transport via diffusion (extracellular to periplasm), encoded by JLAILGFM_03543 or JLAILGFM_02947 or JLAILGFM_02406 or JLAILGFM_01586.
- glutathionate(1-) [extracellular space] ⇌ glutathionate(1-) [periplasm]. glutathione transport via diffusion (extracellular to periplasm), encoded by JLAILGFM_03543 or JLAILGFM_02947 or JLAILGFM_02406 or JLAILGFM_01586.
- L-galactonate [extracellular space] ⇌ L-galactonate [periplasm]. L-galactonate transport via diffusion (extracellular to periplasm), encoded by JLAILGFM_01586 or JLAILGFM_02406 or JLAILGFM_02947 or JLAILGFM_03543.
- (R)-malate(2-) [extracellular space] ⇌ (R)-malate(2-) [periplasm]. D-Malate transport via diffusion (extracellular to periplasm), encoded by JLAILGFM_02406 or JLAILGFM_01586 or JLAILGFM_03543 or JLAILGFM_02947.
- orotate [extracellular space] ⇌ orotate [periplasm]. Orotate transport via diffusion (extracellular to periplasm), encoded by JLAILGFM_02406 or JLAILGFM_02947 or JLAILGFM_01586 or JLAILGFM_03543.
- 5-dehydro-D-gluconate [extracellular space] ⇌ 5-dehydro-D-gluconate [periplasm]. 5-Dehydro-D-gluconate transport via diffusion (extracellular to periplasm), encoded by JLAILGFM_02406 or JLAILGFM_03543 or JLAILGFM_02947 or JLAILGFM_01586.
- tungstate [extracellular space] ⇌ tungstate [periplasm]. tungstate transport via diffusion (extracellular to periplasm), encoded by JLAILGFM_02947 or JLAILGFM_01586 or JLAILGFM_02406 or JLAILGFM_03543.
- S-methyl-5-thio-D-ribofuranose [extracellular space] ⇌ S-methyl-5-thio-D-ribofuranose [periplasm]. 5-Methylthio-D-ribose transport via proton diffusion (extracellular to periplasm), encoded by JLAILGFM_02406 or JLAILGFM_02947 or JLAILGFM_01586 or JLAILGFM_03543.
- propionate [extracellular space] ⇌ propionate [periplasm]. propionate transport via diffusion, encoded by JLAILGFM_03543 or JLAILGFM_02406 or JLAILGFM_02947 or JLAILGFM_01586.
- psicosyllysine(1+) [extracellular space] ⇌ psicosyllysine(1+) [periplasm]. psicoselysine transporter via diffusion (extracellular), encoded by JLAILGFM_02947 or JLAILGFM_01586 or JLAILGFM_02406 or JLAILGFM_03543.
- thymine [extracellular space] ⇌ thymine [periplasm]. thymine transport via diffusion (extracellular to periplasm), encoded by JLAILGFM_03543 or JLAILGFM_02406 or JLAILGFM_01586 or JLAILGFM_02947.
- L-alanyl-D-glutamate(1-) [extracellular space] ⇌ L-alanyl-D-glutamate(1-) [periplasm]. L-alanyl-D-glutamate transport via diffusion (extracellular to periplasm), encoded by JLAILGFM_01586 or JLAILGFM_02406 or JLAILGFM_03543 or JLAILGFM_02947.
- 3-hydroxypropionate [extracellular space] ⇌ 3-hydroxypropionate [periplasm]. 3-hydroxypropionate transport via diffusion (extracellular to periplasm), encoded by JLAILGFM_02406 or JLAILGFM_02947 or JLAILGFM_01586 or JLAILGFM_03543.
- minocycline zwitterion [extracellular space] ⇌ minocycline zwitterion [periplasm]. Minocycline transport via diffusion (extracellular to periplasm), encoded by JLAILGFM_02406 or JLAILGFM_03543 or JLAILGFM_02947 or JLAILGFM_01586.
- doxorubicin [extracellular space] ⇌ doxorubicin [periplasm]. Doxorubicin transport via diffusion (extracellular to periplasm), encoded by JLAILGFM_02947 or JLAILGFM_01586 or JLAILGFM_02406 or JLAILGFM_03543.
- selenate [extracellular space] ⇌ selenate [periplasm]. selenate transport via diffusion (extracellular to periplasm), encoded by JLAILGFM_02406 or JLAILGFM_02947 or JLAILGFM_01586 or JLAILGFM_03543.
- methanol [extracellular space] ⇌ methanol [periplasm]. Methanol transport via diffusion (extracellular to periplasm), encoded by JLAILGFM_02947 or JLAILGFM_02406 or JLAILGFM_01586 or JLAILGFM_03543.
- tetracycline zwitterion [extracellular space] ⇌ tetracycline zwitterion [periplasm]. Tetracycline transport via diffusion (extracellular to periplasm), encoded by JLAILGFM_02947 or JLAILGFM_03543 or JLAILGFM_02406 or JLAILGFM_01586.
- chloramphenicol [extracellular space] ⇌ chloramphenicol [periplasm]. Chloramphenicol transport via diffusion (extracellular to periplasm), encoded by JLAILGFM_01586 or JLAILGFM_02947 or JLAILGFM_02406 or JLAILGFM_03543.
- L-alanyl-L-glutamate(1-) [extracellular space] ⇌ L-alanyl-L-glutamate(1-) [periplasm]. L-alanyl-L-glutamate transport via diffusion (extracellular to periplasm), encoded by JLAILGFM_02406 or JLAILGFM_03543 or JLAILGFM_02947 or JLAILGFM_01586.
- selenite(2-) [extracellular space] ⇌ selenite(2-) [periplasm]. selenite transport via diffusion (extracellular to periplasm), encoded by JLAILGFM_02406 or JLAILGFM_02947 or JLAILGFM_01586 or JLAILGFM_03543.
- D-tartrate(2-) [extracellular space] ⇌ D-tartrate(2-) [periplasm]. D-tartrate transport via diffusion (extracellular to periplasm), encoded by JLAILGFM_02406 or JLAILGFM_01586 or JLAILGFM_03543 or JLAILGFM_02947.
- biotinate [extracellular space] ⇌ biotinate [periplasm]. Biotin transport via diffusion (extracellular to periplasm), encoded by JLAILGFM_01586 or JLAILGFM_02406 or JLAILGFM_03543 or JLAILGFM_02947.
- hydroquinone O-beta-D-glucopyranoside [extracellular space] → hydroquinone O-beta-D-glucopyranoside [periplasm]. arbutin transport via diffusion (extracellular to periplasm), encoded by JLAILGFM_01586 or JLAILGFM_02947 or JLAILGFM_02406 or JLAILGFM_03543.
- pyridoxal [extracellular space] ⇌ pyridoxal [periplasm]. pyridoxal transport via diffusion (extracellular), encoded by JLAILGFM_01586 or JLAILGFM_02947 or JLAILGFM_02406 or JLAILGFM_03543.
- pyridoxine [extracellular space] ⇌ pyridoxine [periplasm]. pyridoxine transport via diffusion (extracellular), encoded by JLAILGFM_01586 or JLAILGFM_02947 or JLAILGFM_02406 or JLAILGFM_03543.
- D-xylonate [extracellular space] ⇌ D-xylonate [periplasm]. D-xylonate transport via diffusion (extracellular), encoded by JLAILGFM_02406 or JLAILGFM_02947 or JLAILGFM_01586.
- pyridoxaminium(1+) [extracellular space] ⇌ pyridoxaminium(1+) [periplasm]. pyridoxamine transport via diffusion (extracellular), encoded by JLAILGFM_01586 or JLAILGFM_02947 or JLAILGFM_02406 or JLAILGFM_03543.
- pseudouridine [extracellular space] ⇌ pseudouridine [periplasm]. Pseudouridine transport via diffusion (extracellular to periplasm), encoded by JLAILGFM_02947 or JLAILGFM_02406 or JLAILGFM_01586 or JLAILGFM_03543.
- N,N'-diacetylchitobiose [extracellular space] ⇌ N,N'-diacetylchitobiose [periplasm]. chitobiose transport via diffusion (extracellular to periplasm), encoded by JLAILGFM_01586 or JLAILGFM_02947 or JLAILGFM_02406 or JLAILGFM_03543 or JLAILGFM_03178.
- (S)-carnitine [extracellular space] ⇌ (S)-carnitine [periplasm]. D-carnitine transport via diffusion (extracellular to periplasm), encoded by JLAILGFM_02406 or JLAILGFM_01586 or JLAILGFM_03543 or JLAILGFM_02947.
- cellobiose [extracellular space] ⇌ cellobiose [periplasm]. Cellobiose transport via diffusion (extracellular to periplasm), encoded by JLAILGFM_03543 or JLAILGFM_02406 or JLAILGFM_02947 or JLAILGFM_01586.
- 7H-purine-2,6,8-triol [extracellular space] ⇌ 7H-purine-2,6,8-triol [periplasm]. uric acid transport, encoded by JLAILGFM_01586 or JLAILGFM_03543 or JLAILGFM_02947 or JLAILGFM_02406.
- fluoride [periplasm] ⇌ fluoride [extracellular space]. Fluoride transport via diffusion, encoded by JLAILGFM_03543 or JLAILGFM_02947 or JLAILGFM_01586 or JLAILGFM_02406.
- L-cystine [extracellular space] ⇌ L-cystine [periplasm]. L cystine transport via diffusion extracellular to periplasm, encoded by JLAILGFM_02947 or JLAILGFM_03543 or JLAILGFM_02406 or JLAILGFM_01586.
- (-)-quinic acid [extracellular space] ⇌ (-)-quinic acid [periplasm]. Quinate transport via diffusion (extracellular to periplasm), encoded by JLAILGFM_01586 or JLAILGFM_02406 or JLAILGFM_03543 or JLAILGFM_02947.